Cardiolipin Biosynthesis CL(18:0/22:5(4Z,7Z,10Z,13Z,16Z)/18:2(9Z,12Z)/16:1(9Z)) (SMP0290817)

Organism: Mus musculus
Category: Metabolite Pathway / Metabolic

Summary:
Cardiolipin (CL) is an important component of the inner mitochondrial membrane where it constitutes about 20% of the total lipid composition. It is essential for the optimal function of numerous enzymes that are involved in mitochondrial energy metabolism (Wikipedia). Cardiolipin biosynthesis occurs mainly in the mitochondria, but there also exists an alternative synthesis route for CDP-diacylglycerol that takes place in the endoplasmic reticulum. This second route may supplement this pathway. All membrane-localized enzymes are coloured dark green in the image. First, dihydroxyacetone phosphate (or glycerone phosphate) from glycolysis is used by the cytosolic enzyme glycerol-3-phosphate dehydrogenase [NAD(+)] to synthesize sn-glycerol 3-phosphate. Second, the mitochondrial outer membrane enzyme glycerol-3-phosphate acyltransferase esterifies an acyl-group to the sn-1 position of sn-glycerol 3-phosphate to form 1-acyl-sn-glycerol 3-phosphate (lysophosphatidic acid or LPA). Third, the enzyme 1-acyl-sn-glycerol-3-phosphate acyltransferase converts LPA into phosphatidic acid (PA or 1,2-diacyl-sn-glycerol 3-phosphate) by esterifying an acyl-group to the sn-2 position of the glycerol backbone. PA is then transferred to the inner mitochondrial membrane to continue cardiolipin synthesis. Fourth, magnesium-dependent phosphatidate cytidylyltransferase catalyzes the conversion of PA into CDP-diacylglycerol. Fifth, CDP-diacylglycerol--glycerol-3-phosphate 3-phosphatidyltransferase synthesizes phosphatidylglycerophosphate (PGP). Sixth, phosphatidylglycerophosphatase and protein-tyrosine phosphatase dephosphorylates PGP to form phosphatidylglycerol (PG). Last, cardiolipin synthase catalyzes the synthesis of cardiolipin by transferring a phosphatidyl group from a second CDP-diacylglycerol to PG. It requires a divalent metal cation cofactor.

References:
PMID 3027100, PMID 3755721, PMID 3015943, PMID 1721057, PMID 16682971, PMID 16141072